Phosphonate and phosphinate metabolism - Pseudomonas sp. TCU-HL1
KEGG pathway pset00440
Organism: Pseudomonas sp. TCU-HL1 (Prokaryotes > Bacteria > other Gammaproteobacteria > Pseudomonas)
Genes are placed on KEGG's reference pathway by orthology. The organism may not use every step.
Class: Metabolism > Metabolism of other amino acids

Natural products containing carbon-phosphorous bonds, so-called C-P compounds, are derivatives of phosphonate and phosphinate with substitution of alkyl group for hydrogen of phosphorus-hydrogen bonds. C-P compounds have been found in many organisms, but only protists and bacteria, mostly Actinobacteria, have biosynthetic capacity. A common reaction in the biosynthetic pathway is C-P bond forming reaction from phosphoenolpyruvate (PEP) to phosphonopyruvate (PnPy) catalyzed by PEP phosphomutase. 2-Aminoethylphosphonate (AEP) is the most abundant C-P compound in the natural world. AEP derivatives include phosphonoprotein, phosphonoglycan, and phosphonolipid. Other known C-P compounds are bioactive substances used in medicine (antibiotics) and agriculture (herbicide) such as fosfomycin, FR-33289, rhizocticin, and bialaphos.

## Reactions
  Phosphonoacetaldehyde => Acetaldehyde. Phosphonoacetaldehyde + H2O <=> Acetaldehyde + Orthophosphate (R00747, EC 3.11.1.1). Catalysed by phosphonoacetaldehyde hydrolase: THL1_824.
  2-Aminoethylphosphonate => Phosphonoacetaldehyde. 2-Aminoethylphosphonate + Pyruvate <=> Phosphonoacetaldehyde + L-Alanine (R04152, EC 2.6.1.37). Catalysed by 2-aminoethylphosphonate-pyruvate transaminase: THL1_826.
  N-Monomethyl-2-aminoethylphosphonate => Phosphonoacetaldehyde. N-Monomethyl-2-aminoethylphosphonate + Oxygen + H2O <=> Phosphonoacetaldehyde + Methylamine + Hydrogen peroxide (R13384, EC 1.5.3.27). Catalysed by 2-(methylaminoethyl)phosphonate oxidase: THL1_4104.
  2-Aminoethylphosphonate => Phosphonoacetaldehyde. 2-Aminoethylphosphonate + Oxygen + H2O <=> Phosphonoacetaldehyde + Ammonia + Hydrogen peroxide (R13389, EC 1.5.3.27). Catalysed by 2-(methylaminoethyl)phosphonate oxidase: THL1_4104.
